1208 (emmaatlls/git_repository_emma): Amino acids and related molecules
Organism: an organism or community that the file does not name
11 reactions and 5 genes.
The model file names no subsystems; reactions are grouped by the subsystem or pathway that their identifiers have in BiGG, VMH, KEGG or MetaCyc, so a group may be only a fragment of its pathway.

1. Acetylornithine deacetylase, EC 3.5.1.14, 3.5.1.16
   N2-Acetyl-L-ornithine + H2O → Acetate + L Ornithine  (cytosol)
   Genes: GJPKOK_02125

2. Ornithine transacetylase, EC 2.3.1.35
   N2-Acetyl-L-ornithine + L-Glutamate ⇌ N-Acetyl-L-glutamate + L Ornithine  (cytosol)

3. Gamma glutamyltransferase, EC 3.4.19.13
   Reduced glutathione + H2O ⇌ Cys Gly + L-Glutamate  (extracellular space)
   Genes: GJPKOK_00291

4. 3 hydroxyisobutyryl CoA hydrolase, EC 3.1.2.4
   H2O + S 3 Hydroxyisobutyryl CoA C25H38N7O18P3S → 3-Hydroxy-2-methylpropanoate + CoA + 2 H+  (cytosol)

5. 3 hydroxyisobutyrate dehydrogenase
   3-Hydroxy-2-methylpropanoate + NAD+ → 2-Methyl-3-oxopropanoate + H+ + NADH  (cytosol)
   Genes: GJPKOK_03656

6. Imidazolonepropionase, EC 3.5.2.7
   4-Imidazolone-5-propanoate + H2O → N-Formimidoyl-L-glutamate  (cytosol)
   Genes: GJPKOK_02741

7. L methionine R oxide reductase  trdrd
   L methionine R oxide + Reduced thioredoxin → H2O + L-Methionine + Oxidized thioredoxin  (cytosol)

8. L methionine S oxide reductase  H2O2
   Hydrogen peroxide + L-Methionine → H2O + L Methionine S oxide  (cytosol)
   Genes: GJPKOK_01824

9. L methionine S oxide reductase  trdrd, EC 1.8.4.13, 1.8.4.14
   L Methionine S oxide + Reduced thioredoxin → H2O + L-Methionine + Oxidized thioredoxin  (cytosol)
   Genes: GJPKOK_01824

10. Sulfinoalanine decarboxylase, EC 4.1.1.15, 4.1.1.29
   L-Cysteate + H+ → CO2 + Taurine  (cytosol)

11. 2 keto 4 methylthiobutyrate transamination
   2-keto-4-methylthiobutyrate + L-Aspartate → L-Methionine + Oxaloacetate  (cytosol)

Genes: GJPKOK_02125, GJPKOK_00291, GJPKOK_03656, GJPKOK_02741, GJPKOK_01824